One subsystem of Oxford Tomato Core Model (rtsantos3/RiceMM), a genome-scale metabolic model of an organism or community that the file does not name: 7 reactions.

1. DAHPSYN-RXN:2-dehydro-3-deoxyphosphoheptonate aldolase, EC 2.5.1.54
   H2O + ERYTHROSE-4P + PHOSPHO-ENOL-PYRUVATE → 3-DEOXY-D-ARABINO-HEPTULOSONATE-7-P + Pi  (plastid)

2. 3-DEHYDROQUINATE-SYNTHASE-RXN:NIL, EC 4.2.3.4
   3-DEOXY-D-ARABINO-HEPTULOSONATE-7-P → 5-Dehydroquinate + Pi  (plastid)

3. 3-DEHYDROQUINATE-DEHYDRATASE-RXN:NIL, EC 4.2.1.10
   5-Dehydroquinate → H+ + 3-DEHYDRO-SHIKIMATE + H2O  (plastid)

4. SHIKIMATE-5-DEHYDROGENASE-RXN:Shikimate 5-dehydrogenase, EC 1.1.1.25
   2 H+ + 3-DEHYDRO-SHIKIMATE + NADPH → NADP + Shikimate  (plastid)

5. SHIKIMATE-KINASE-RXN:shikimate-kinase, EC 2.7.1.71
   0.1 aATP + Shikimate + 0.9 ATP → 0.9 H+ + 0.8 ADP + 0.2 aADP + SHIKIMATE-5P  (plastid)

6. 2.5.1.19-RXN:NIL
   SHIKIMATE-5P + PHOSPHO-ENOL-PYRUVATE → Pi + 3-ENOLPYRUVYL-SHIKIMATE-5P  (plastid)

7. CHORISMATE-SYNTHASE-RXN:Chorismate synthase, EC 4.2.3.5
   3-ENOLPYRUVYL-SHIKIMATE-5P → Chorismate + Pi  (plastid)

Subsystem: chorismate biosynthesis